Organism: Homo sapiens
Category: Metabolic

## Reactions and transport
1. NADH + Dihydroxyacetone phosphate + Hydrogen Ion => NAD + Glycerol 3-phosphate; catalyst: Glycerol-3-phosphate dehydrogenase [NAD(+)], cytoplasmic (GPD1)
2. Isotetracosanoyl-CoA + Glycerol 3-phosphate => Coenzyme A + LPA(i-24:0/0:0); catalyst: Glycerol-3-phosphate acyltransferase 1, mitochondrial (GPAM)
3. LPA(i-24:0/0:0) + Isodocosanoyl-CoA => Coenzyme A + PA(i-24:0/i-22:0); catalyst: 1-acyl-sn-glycerol-3-phosphate acyltransferase alpha (AGPAT1)
4. PA(i-24:0/i-22:0) + Water => DG(i-24:0/i-22:0/0:0) + Phosphate; catalyst: Phosphatidate phosphatase LPIN1 (LPIN1)
5. Anteisoheneicosanoyl-CoA + DG(i-24:0/i-22:0/0:0) => Coenzyme A + TG(i-24:0/i-22:0/a-21:0); catalyst: Diacylglycerol O-acyltransferase 1 (DGAT1)

## Linked pathways
Glycolysis via Dihydroxyacetone phosphate

## Proteins
Glycerol-3-phosphate acyltransferase 1, mitochondrial (GPAM, Q9HCL2); Glycerol-3-phosphate dehydrogenase [NAD(+)], cytoplasmic (GPD1, P21695); 1-acyl-sn-glycerol-3-phosphate acyltransferase alpha (AGPAT1, Q99943); Diacylglycerol O-acyltransferase 1 (DGAT1, O75907); Phosphatidate phosphatase LPIN1 (LPIN1, Q14693)

## Metabolites
Anteisoheneicosanoyl-CoA; Coenzyme A; DG(i-24:0/i-22:0/0:0); Dihydroxyacetone phosphate; Glycerol 3-phosphate; Hydrogen Ion; Isodocosanoyl-CoA; Isotetracosanoyl-CoA; LPA(i-24:0/0:0); NAD; NADH; PA(i-24:0/i-22:0); Phosphate; TG(i-24:0/i-22:0/a-21:0); Water

## Summary
A triglyceride (TG, triacylglycerol, TAG, or triacylglyceride) is an ester derived from glycerol and three fatty acids. Triglycerides are the main constituents of body fat in humans and other animals, as well as vegetable fat. They are also present in the blood to enable the bidirectional transference of adipose fat and blood glucose from the liver, and are a major component of human skin oils. (Wikipedia) De novo biosynthesis of triglycerides is also known as the phosphatidic acid pathway, and it is mainly associated with the liver and adipose tissue. All membrane-localized enzymes are coloured dark green in the image. First, dihydroxyacetone phosphate (or glycerone phosphate) from glycolysis is used by the cytosolic enzyme glycerol-3-phosphate dehydrogenase [NAD(+)] to synthesize sn-glycerol 3-phosphate. Second, the mitochondrial outer membrane enzyme glycerol-3-phosphate acyltransferase esterifies an acyl-group to the sn-1 position of sn-glycerol 3-phosphate to form 1-acyl-sn-glycerol 3-phosphate (lysophosphatidic acid or LPA). The next three steps are localized to the endoplasmic reticulum membrane. The enzyme 1-acyl-sn-glycerol-3-phosphate acyltransferase converts LPA into phosphatidic acid (1,2-diacyl-sn-glycerol 3-phosphate) by esterifying an acyl-group to the sn-2 position of the glycerol backbone. Next, magnesium-dependent phosphatidate phosphatase catalyzes the conversion of phosphatidic acid into diacylglycerol. Last, the enzyme diacylglycerol O-acyltransferase synthesizes triacylglycerol from diacylglycerol and a fatty acyl-CoA.

## References
PMID 18238778, PMID 21873652, PMID 16214399, PMID 8944226, PMID 24549054, PMID 7772607, PMID 14702039, PMID 17974005

Pathway: De Novo Triacylglycerol Biosynthesis TG(i-24:0/i-22:0/a-21:0) (SMP0043279, PW044183)